# Cardiolipin Biosynthesis CL(i-12:0/i-18:0/a-21:0/i-22:0)[rac] (PW551047)

Organism: Mus musculus
Category: Metabolic
Propagated by homology from PW480865

## Description
Cardiolipin (CL) is an important component of the inner mitochondrial membrane where it constitutes about 20% of the total lipid composition. It is essential for the optimal function of numerous enzymes that are involved in mitochondrial energy metabolism (Wikipedia). Cardiolipin biosynthesis occurs mainly in the mitochondria, but there also exists an alternative synthesis route for CDP-diacylglycerol that takes place in the endoplasmic reticulum. This second route may supplement this pathway. All membrane-localized enzymes are coloured dark green in the image. First, dihydroxyacetone phosphate (or glycerone phosphate) from glycolysis is used by the cytosolic enzyme glycerol-3-phosphate dehydrogenase [NAD(+)] to synthesize sn-glycerol 3-phosphate. Second, the mitochondrial outer membrane enzyme glycerol-3-phosphate acyltransferase esterifies an acyl-group to the sn-1 position of sn-glycerol 3-phosphate to form 1-acyl-sn-glycerol 3-phosphate (lysophosphatidic acid or LPA). Third, the enzyme 1-acyl-sn-glycerol-3-phosphate acyltransferase converts LPA into phosphatidic acid (PA or 1,2-diacyl-sn-glycerol 3-phosphate) by esterifying an acyl-group to the sn-2 position of the glycerol backbone. PA is then transferred to the inner mitochondrial membrane to continue cardiolipin synthesis. Fourth, magnesium-dependent phosphatidate cytidylyltransferase catalyzes the conversion of PA into CDP-diacylglycerol. Fifth, CDP-diacylglycerol--glycerol-3-phosphate 3-phosphatidyltransferase synthesizes phosphatidylglycerophosphate (PGP). Sixth, phosphatidylglycerophosphatase and protein-tyrosine phosphatase dephosphorylates PGP to form phosphatidylglycerol (PG). Last, cardiolipin synthase catalyzes the synthesis of cardiolipin by transferring a phosphatidyl group from a second CDP-diacylglycerol to PG. It requires a divalent metal cation cofactor.

## Reactions among these elements
1. Dihydroxyacetone phosphate + NADH => Glycerol 3-phosphate + NAD; catalysed by Glycerol-3-phosphate dehydrogenase [NAD(+)], cytoplasmic (Gpd1)
2. Isododecanoyl-CoA + Glycerol 3-phosphate => Coenzyme A + LysoPA(i-12:0/0:0); catalysed by Glycerol-3-phosphate acyltransferase
3. LysoPA(i-12:0/0:0) + Isooctadecanoyl-CoA => PA(i-12:0/i-18:0) + Coenzyme A; catalysed by 1-Acyl-sn-glycerol-3-phosphate acyltransferase epsilon
4. Cytidine triphosphate + PA(i-12:0/i-18:0) => Pyrophosphate + CDP-DG(i-12:0/i-18:0); catalysed by Phosphatidate cytidylyltransferase 2
5. CDP-DG(i-12:0/i-18:0) + Glycerol 3-phosphate => PGP(i-12:0/i-18:0) + Cytidine monophosphate; catalysed by CDP-diacylglycerol--glycerol-3-phosphate 3-phosphatidyltransferase, mitochondrial

## Proteins
Glycerol-3-phosphate dehydrogenase [NAD(+)], cytoplasmic (Gpd1, P13707); Glycerol-3-phosphate dehydrogenase [NAD(+)], cytoplasmic (Gpd1, Q5DTS5); 1-Acyl-sn-glycerol-3-phosphate acyltransferase epsilon (Agpat5, Q9D1E8); 1-acyl-sn-glycerol-3-phosphate acyltransferase epsilon (Agpat5, Q8CGN6); Phosphatidate cytidylyltransferase 2 (Cds2, Q99L43); Phosphatidate cytidylyltransferase 2 (Cds2, Q6NSU1); CDP-diacylglycerol--glycerol-3-phosphate 3-phosphatidyltransferase, mitochondrial (Pgs1, Q8BHF7); CDP-diacylglycerol--glycerol-3-phosphate 3-phosphatidyltransferase, mitochondrial (Pgs1, Q8R4R7); Phosphatidylglycerophosphatase and protein-tyrosine phosphatase 1 (Ptpmt1, Q66GT5); Phosphatidylglycerophosphatase and protein-tyrosine phosphatase 1 (Ptpmt1, Q9D622); Glycerol-3-phosphate acyltransferase; Cardiolipin synthase

## Genes in the diagram
Gpam, Crls1

## Metabolites
CDP-DG(a-21:0/i-22:0); CDP-DG(i-12:0/i-18:0); Coenzyme A; Cytidine monophosphate; Cytidine triphosphate; Dihydroxyacetone phosphate; Glycerol 3-phosphate; Hydrogen Ion; Isododecanoyl-CoA; Isooctadecanoyl-CoA; LysoPA(i-12:0/0:0); NAD; NADH; PA(i-12:0/i-18:0); PG(16:0/16:0); PGP(i-12:0/i-18:0); Phosphate; Pyrophosphate; Water